biotin biosynthesis from 8-amino-7-oxononanoate II in an organism or community that the file does not name
Subsystem of output_orthofinder_from_HS (PaulineGHG/aucomana), a genome-scale metabolic model of an organism or community that the file does not name. It holds 3 reactions and 3 genes.

1. dethiobiotin synthase (DETHIOBIOTIN-SYN-RXN)
   (7R,8S)-diaminononanoate + CO2 + ATP => dethiobiotin + phosphate + ADP + 3 H+  (cytosol)
   Genes: (EC042_1741) or (EC042_0861)

2. biotin synthase (RXN-17472)
   S-adenosyl-L-methionine + a sulfurated + dethiobiotin + 2 a reduced [2Fe-2S] ferredoxin + H+ => an unsulfurated + 4,5-secobiotin + 5'-deoxyadenosine + L-methionine + 2 an oxidized [2Fe-2S] ferredoxin  (cytosol)
   Genes: EC042_0858

3. biotin synthase (RXN-17473)
   S-adenosyl-L-methionine + 4,5-secobiotin => biotin + 5'-deoxyadenosine + L-methionine + H+  (cytosol)
   Genes: EC042_0858

Genes: EC042_1741, EC042_0861, EC042_0858